One subsystem of BiGGr 562_19823, a genome-scale metabolic model of Escherichia coli (genome 562.19823): 9 reactions and 9 genes.
The model file names no subsystems; reactions are grouped by the subsystem or pathway that their identifiers have in BiGG, VMH, KEGG or MetaCyc, so a group may be only a fragment of its pathway.

1. cytidine kinase (GTP)
   cytidine + GTP(4-) => cytidine 5'-monophosphate(2-) + GDP(3-) + hydron  (cytosol)
   Genes: NOBPDFOK_02385

2. deoxyuridine phosphorylase
   2'-deoxyuridine + phosphate <=> 2-deoxy-alpha-D-ribose 1-phosphate(2-) + uracil  (cytosol)
   Genes: NOBPDFOK_04619 or NOBPDFOK_04617

3. purine-nucleoside phosphorylase (Deoxyadenosine)
   2'-deoxyadenosine + phosphate <=> 2-deoxy-alpha-D-ribose 1-phosphate(2-) + adenine  (cytosol)
   Genes: NOBPDFOK_04617

4. uridine kinase (ATP:Uridine)
   ATP(4-) + uridine => ADP(3-) + hydron + uridine 5'-monophosphate(2-)  (cytosol)
   Genes: NOBPDFOK_02385

5. Nucleoside triphosphate pyrophosphorylase (gtp)
   GTP(4-) + H2O => guanosine 5'-monophosphate(2-) + hydron + diphosphate(3-)  (cytosol)
   Genes: NOBPDFOK_04504 or NOBPDFOK_01663

6. ADPribose diphosphatase
   ADP-D-ribose(2-) + H2O => adenosine 5'-monophosphate(2-) + 2 hydron + D-ribofuranose 5-phosphate(2-)  (cytosol)
   Genes: NOBPDFOK_01032 or NOBPDFOK_01366

7. Nucleoside triphosphate pyrophosphorylase (itp)
   H2O + ITP(4-) => hydron + IMP(2-) + diphosphate(3-)  (cytosol)
   Genes: NOBPDFOK_01451

8. Nucleoside triphosphate pyrophosphorylase (xtp)
   H2O + XTP(4-) => hydron + diphosphate(3-) + 5'-xanthylate(2-)  (cytosol)
   Genes: NOBPDFOK_01451

9. pyridoxamine kinase
   ATP(4-) + pyridoxaminium(1+) => ADP(3-) + hydron + pyridoxamine 5'-phosphate(1-)  (cytosol)
   Genes: NOBPDFOK_02000

Genes: NOBPDFOK_02385, NOBPDFOK_04619, NOBPDFOK_04617, NOBPDFOK_04504, NOBPDFOK_01663, NOBPDFOK_01032, NOBPDFOK_01366, NOBPDFOK_01451, NOBPDFOK_02000

Subsystem: Nucleotide Metabolism